Linoleic acid metabolism in Pasteurella multocida (strain HN06)
Subsystem of Path2Models BMID000000141732, a genome-scale metabolic model of Pasteurella multocida (strain HN06). It holds 1 reaction and 1 gene.
The model assigns no subsystems; reactions are grouped by the KEGG pathway of their KEGG reaction, so a group may be only a fragment of its pathway. Arrows are two-way because the pipeline did not curate directions.

1. Phosphatidylcholine 2-acylhydrolase, EC 3.1.1.4
   linoleate + 1-acylglycerophosphocholine <-> a 1,2-diacyl-sn-glycero-3-phosphocholine + H2O  (intracellular)
   Genes: PMCN06_1685